AGORA2 Bacillus thuringiensis serovar tochigiensis BGSC 4Y1: Phenylalanine metabolism
Organism: Bacillus thuringiensis serovar tochigiensis BGSC 4Y1
11 reactions and 13 genes.

- D-Erythrose 4-phosphate + Water + Phosphoenolpyruvate → 2-Dehydro-3-deoxy-D-arabino-heptonate 7-phosphate + hydrogenphosphate in the cytosol. 3-deoxy-D-arabino-heptulosonate 7-phosphate synthetase (EC 4.1.2.15), encoded by unknown genes and BTHUR0001_RS13895.
- 2-Dehydro-3-deoxy-D-arabino-heptonate 7-phosphate → 3-Dehydroquinate + hydrogenphosphate in the cytosol. 3-dehydroquinate synthase (EC 4.2.3.4), encoded by BTHUR0001_RS07270.
- 3-Dehydroquinate → 3-Dehydroshikimate + Water in the cytosol. 3-dehydroquinate dehydratase, irreversible (EC 4.2.1.10), encoded by BTHUR0001_RS20390.
- 3-Dehydroshikimate + proton + Nicotinamide adenine dinucleotide phosphate - reduced ⇌ Nicotinamide adenine dinucleotide phosphate + Shikimate in the cytosol. shikimate dehydrogenase (EC 1.1.1.25), encoded by BTHUR0001_RS21505.
- ATP + Shikimate → ADP + proton + Shikimate 5-phosphate in the cytosol. shikimate kinase (EC 2.7.1.71), encoded by BTHUR0001_RS20195.
- Phosphoenolpyruvate + Shikimate 5-phosphate ⇌ 5-O-(1-Carboxyvinyl)-3-phosphoshikimate + hydrogenphosphate in the cytosol. 3-phosphoshikimate 1-carboxyvinyltransferase (EC 2.5.1.19), encoded by BTHUR0001_RS13875.
- 5-O-(1-Carboxyvinyl)-3-phosphoshikimate → chorismate + hydrogenphosphate in the cytosol. chorismate synthase (EC 4.2.3.5), encoded by BTHUR0001_RS13890 or BTHUR0001_RS07265.
- L-Arogenate + Oxaloacetate ⇌ L-aspartate + Prephenate in the cytosol. L-arogenate:2-oxoglutarate aminotransferase (EC 2.6.1.57), encoded by BTHUR0001_RS07810 or (BTHUR0001_RS13885 or BTHUR0001_RS07275).
- proton + Prephenate → Carbon dioxide + Water + keto-phenylpyruvate in the cytosol. prephenate dehydratase (EC 4.2.1.51), encoded by BTHUR0001_RS22000.
- 2-Oxoglutarate + L-phenylalanine ⇌ L-glutamate + keto-phenylpyruvate in the cytosol. Phenylalanine Transaminase (EC 2.6.1.1, 2.6.1.42, 2.6.1.5, 2.6.1.57, 2.6.1.58, 2.6.1.9), encoded by BTHUR0001_RS07810 or ((BTHUR0001_RS13885 or BTHUR0001_RS07275) and (BTHUR0001_RS07275 or BTHUR0001_RS13885)).
- O2 + keto-phenylpyruvate → 2-Hydroxyphenylacetate + Carbon dioxide in the cytosol. Phenylpyruvate:Oxygen Oxidoreductase (Hydroxylating, Decarboxylating) (EC 1.13.11.27), encoded by BTHUR0001_RS01285.

Genes: BTHUR0001_RS13890, BTHUR0001_RS07265, BTHUR0001_RS13895, BTHUR0001_RS07270, BTHUR0001_RS20390, BTHUR0001_RS07810, BTHUR0001_RS13885, BTHUR0001_RS07275, BTHUR0001_RS22000, BTHUR0001_RS01285, BTHUR0001_RS13875, BTHUR0001_RS21505, BTHUR0001_RS20195